Alanine, aspartate and glutamate metabolism - Escherichia coli O157:H7 EDL933 (EHEC)
KEGG pathway ece00250
Organism: Escherichia coli O157:H7 EDL933 (EHEC) (Prokaryotes > Bacteria > Enterobacteria > Escherichia)
The steps and any description are KEGG's general ones. This genome's genes are matched to them by orthology.
Class: Metabolism > Amino acid metabolism

GABA (gamma-Aminobutyrate) shunt (module M00027, complete in this genome)
1) L-Glutamate => 4-Aminobutanoate. L-Glutamate <=> 4-Aminobutanoate + CO2 (R00261, EC 4.1.1.15). Catalysed by glutamate decarboxylase: gadB (Z2215), gadA (Z4930).
2) 4-Aminobutanoate <=> Succinate semialdehyde. 4-Aminobutanoate + 2-Oxoglutarate <=> Succinate semialdehyde + L-Glutamate (R01648, EC 2.6.1.19). Catalysed by 4-aminobutyrate aminotransferase: goaG (Z2486); 4-aminobutyrate aminotransferase / (S)-3-amino-2-methylpropionate transaminase / 5-aminovalerate transaminase: gabT (Z3960).
3) Succinate semialdehyde => Succinate. Succinate semialdehyde + NAD+ + H2O <=> Succinate + NADH + H+ (R00713, EC 1.2.1.16, 1.2.1.24). Catalysed by succinate-semialdehyde dehydrogenase / glutarate-semialdehyde dehydrogenase: gabD (Z3959); succinate-semialdehyde dehydrogenase: yneI (Z2178). Alternatively: Succinate semialdehyde + NADP+ + H2O <=> Succinate + NADPH + H+ (R00714, EC 1.2.1.16, 1.2.1.79). Catalysed by succinate-semialdehyde dehydrogenase / glutarate-semialdehyde dehydrogenase: gabD; succinate-semialdehyde dehydrogenase: yneI.

Further reactions
  L-Glutamate <=> Ammonia + 2-Oxoglutarate. L-Glutamate + NADP+ + H2O <=> 2-Oxoglutarate + Ammonia + NADPH + H+ (R00248, EC 1.4.1.13, 1.4.1.4). Catalysed by glutamate dehydrogenase (NADP+): gdhA (Z2793); glutamate synthase (NADPH) large chain: gltB (Z4576); glutamate synthase (NADPH) small chain: gltD (Z4577).
  L-Glutamine + 2-Oxoglutarate => L-Glutamate. 2 L-Glutamate + NADP+ <=> L-Glutamine + 2-Oxoglutarate + NADPH + H+ (R00114, EC 1.4.1.13). Catalysed by glutamate synthase (NADPH) large chain: gltB; glutamate synthase (NADPH) small chain: gltD.
  L-Glutamate => L-Glutamine. ATP + L-Glutamate + Ammonia <=> ADP + Orthophosphate + L-Glutamine (R00253, EC 6.3.1.2). Catalysed by glutamine synthetase: glnA (Z5406).
  L-Glutamine => Ammonia + L-Glutamate. L-Glutamine + H2O <=> L-Glutamate + Ammonia (R00256, EC 3.5.1.2, 6.3.5.5). Catalysed by glutaminase: ybaS (Z0606), yneH (Z2179); carbamoyl-phosphate synthase large subunit: carB (Z0038); carbamoyl-phosphate synthase small subunit: carA (Z0037).
  L-Glutamine => Carbamoyl phosphate. 2 ATP + L-Glutamine + HCO3- + H2O <=> 2 ADP + Orthophosphate + L-Glutamate + Carbamoyl phosphate (R00575, EC 6.3.5.5). Catalysed by carbamoyl-phosphate synthase large subunit: carB; carbamoyl-phosphate synthase small subunit: carA.
  2-Oxoglutaramate => 2-Oxoglutarate. 2-Oxoglutaramate + H2O <=> 2-Oxoglutarate + Ammonia (R00269, EC 3.5.1.3). Catalysed by omega-amidase: yafV (Z0276).
  L-Glutamine => D-Glucosamine 6-phosphate. L-Glutamine + D-Fructose 6-phosphate <=> L-Glutamate + D-Glucosamine 6-phosphate (R00768, EC 2.6.1.16). Catalysed by glutamine---fructose-6-phosphate transaminase (isomerizing): glmS (Z5227).
  L-Glutamine => 5-Phosphoribosylamine. 5-Phosphoribosylamine + Diphosphate + L-Glutamate <=> L-Glutamine + 5-Phospho-alpha-D-ribose 1-diphosphate + H2O (R01072, EC 2.4.2.14). Catalysed by amidophosphoribosyltransferase: purF (Z3574).
  (S)-1-Pyrroline-5-carboxylate <=> L-Glutamate. (S)-1-Pyrroline-5-carboxylate + NAD+ + 2 H2O <=> L-Glutamate + NADH + H+ (R00707, EC 1.2.1.88). Catalysed by RHH-type transcriptional regulator, proline utilization regulon repressor / proline dehydrogenase / delta 1-pyrroline-5-carboxylate dehydrogenase: putA (Z1513).
  (S)-1-Pyrroline-5-carboxylate <=> L-Glutamate. (S)-1-Pyrroline-5-carboxylate + NADP+ + 2 H2O <=> L-Glutamate + NADPH + H+ (R00708, EC 1.2.1.88). Catalysed by RHH-type transcriptional regulator, proline utilization regulon repressor / proline dehydrogenase / delta 1-pyrroline-5-carboxylate dehydrogenase: putA.
  L-Alanine <=> Pyruvate. L-Alanine + 2-Oxoglutarate <=> Pyruvate + L-Glutamate (R00258, EC 2.6.1.2). Catalysed by alanine-synthesizing transaminase: Z3551.
  2-Oxosuccinamate => Oxaloacetate. 2-Oxosuccinamate + H2O <=> Oxaloacetate + Ammonia (R00348, EC 3.5.1.3). Catalysed by omega-amidase: yafV.
  L-Aspartate <=> Oxaloacetate. L-Aspartate + 2-Oxoglutarate <=> Oxaloacetate + L-Glutamate (R00355, EC 2.6.1.1). Catalysed by aspartate aminotransferase: aspC (Z1275).
  L-Aspartate => Oxaloacetate. L-Aspartate + H2O + Oxygen <=> Oxaloacetate + Ammonia + Hydrogen peroxide (R00357, EC 1.4.3.16). Catalysed by L-aspartate oxidase: nadB (Z3856).
  L-Aspartate => L-Asparagine. ATP + L-Aspartate + Ammonia <=> AMP + Diphosphate + L-Asparagine (R00483, EC 6.3.1.1). Catalysed by aspartate--ammonia ligase: asnA (Z5245).
  L-Asparagine => L-Aspartate. L-Asparagine + H2O <=> L-Aspartate + Ammonia (R00485, EC 3.5.1.1). Catalysed by L-asparaginase: ansA (Z2801), ansB (Z4302); L-asparaginase / beta-aspartyl-peptidase: Z1052.
  L-Aspartate => Fumarate. L-Aspartate <=> Fumarate + Ammonia (R00490, EC 4.3.1.1). Catalysed by aspartate ammonia-lyase: aspA (Z5744).
  L-Aspartate <=> L-Asparagine. ATP + L-Aspartate + L-Glutamine + H2O <=> AMP + Diphosphate + L-Asparagine + L-Glutamate (R00578, EC 6.3.5.4). Catalysed by asparagine synthase (glutamine-hydrolysing): asnB (Z0821).
  L-Aspartate => N6-(1,2-Dicarboxyethyl)-AMP. GTP + IMP + L-Aspartate <=> GDP + Orthophosphate + N6-(1,2-Dicarboxyethyl)-AMP (R01135, EC 6.3.4.4). Catalysed by adenylosuccinate synthase: purA (Z5784).
  N6-(1,2-Dicarboxyethyl)-AMP => Fumarate. N6-(1,2-Dicarboxyethyl)-AMP <=> Fumarate + AMP (R01083, EC 4.3.2.2). Catalysed by adenylosuccinate lyase: purB (Z1860).
  L-Aspartate => N-Carbamoyl-L-aspartate. Carbamoyl phosphate + L-Aspartate <=> Orthophosphate + N-Carbamoyl-L-aspartate (R01397, EC 2.1.3.2). Catalysed by aspartate carbamoyltransferase catalytic subunit: pyrB (Z5856); aspartate carbamoyltransferase regulatory subunit: pyrI (Z5855).
  L-Aspartate => N-(L-Arginino)succinate. ATP + L-Citrulline + L-Aspartate <=> AMP + Diphosphate + N-(L-Arginino)succinate (R01954, EC 6.3.4.5). Catalysed by argininosuccinate synthase: argG (Z4534).
  N-(L-Arginino)succinate => Fumarate. N-(L-Arginino)succinate <=> Fumarate + L-Arginine (R01086, EC 4.3.2.1). Catalysed by argininosuccinate lyase: argH (Z5518).

Compounds on the reference map, across all species
Ammonia; Pyruvate; L-Glutamate; 2-Oxoglutarate; Oxaloacetate; L-Alanine; Succinate; L-Aspartate; L-Glutamine; Fumarate; L-Asparagine; Citrate; Carbamoyl phosphate; Succinate semialdehyde; 4-Aminobutanoate; D-Glucosamine 6-phosphate; D-Aspartate; N-Carbamoyl-L-aspartate; 2-Oxoglutaramate; N-Acetyl-L-aspartate; 2-Oxosuccinamate; 5-Phosphoribosylamine; N-(L-Arginino)succinate; N6-(1,2-Dicarboxyethyl)-AMP; (S)-1-Pyrroline-5-carboxylate; N-Acetylaspartylglutamate; beta-Citryl-L-glutamate; N-Acetylaspartylglutamylglutamate

Modules complete in this genome
  GABA (gamma-Aminobutyrate) shunt (M00027)

Related pathways
  Glycolysis / Gluconeogenesis; Citrate cycle (TCA cycle); Arginine biosynthesis; Purine metabolism; Pyrimidine metabolism; Glycine, serine and threonine metabolism; Monobactam biosynthesis; Lysine biosynthesis; Arginine and proline metabolism; Histidine metabolism; beta-Alanine metabolism; Cyanoamino acid metabolism; D-Amino acid metabolism; Glutathione metabolism; Amino sugar and nucleotide sugar metabolism; Pyruvate metabolism; Glyoxylate and dicarboxylate metabolism; Butanoate metabolism; C5-Branched dibasic acid metabolism; Nicotinate and nicotinamide metabolism; Pantothenate and CoA biosynthesis; Porphyrin metabolism; Nitrogen metabolism
